46867.0 (lanl/friendlyNets): Pyrimidine metabolism
Organism: Clostridium chauvoei
66 reactions and 41 genes.
The model file names no subsystems; reactions are grouped by the subsystem or pathway that their identifiers have in BiGG, VMH, KEGG or MetaCyc, so a group may be only a fragment of its pathway.

reaction | equation | compartment | EC | gene rule | PMID
rxn00364_c0: ATP:CMP phosphotransferase | CMP + ATP + H+ <=> CDP + ADP | cytosol | 2.7.4.14, 2.7.4.25 | cmk | -
rxn06076_c0: 2'-Deoxycytidine diphosphate:oxidized-thioredoxin 2'-oxidoreductase | CDP + trdrd => H2O + dCDP + trdox | cytosol | 1.17.4.1 | BTM20_RS01380 or BTM20_RS01375 | -
rxn01219_c0: ATP:dCMP phosphotransferase | dCMP + ATP + H+ <=> dCDP + ADP | cytosol | 2.7.4.14, 2.7.4.25 | cmk | -
rxn01705_c0: dCTP:cytidine 5'-phosphotransferase | dCTP + Cytidine <=> CMP + H+ + dCDP | cytosol | 2.7.1.48 | BTM20_RS11535 or udk | -
rxn01674_c0: dCTP:uridine 5'-phosphotransferase | Uridine + dCTP <=> H+ + UMP + dCDP | cytosol | 2.7.1.48 | BTM20_RS11535 or udk | -
rxn01129_c0: dATP:uridine 5'-phosphotransferase | dATP + Uridine <=> dADP + H+ + UMP | cytosol | 2.7.1.48 | BTM20_RS11535 or udk | -
rxn00708_c0: Uridine 5'-monophosphate phosphohydrolase | H2O + UMP => Phosphate + Uridine | cytosol | 3.1.3.5 | BTM20_RS09820 or BTM20_RS09000 or BTM20_RS03970 or BTM20_RS05620 | -
rxn01516_c0: dTTP:uridine 5'-phosphotransferase | Uridine + TTP => H+ + UMP + dTDP | cytosol | 2.7.1.48 | BTM20_RS11535 or udk | -
rxn01370_c0: dGTP:uridine 5'-phosphotransferase | dGTP + Uridine <=> H+ + UMP + dGDP | cytosol | 2.7.1.48 | BTM20_RS11535 or udk | -
rxn00119_c0: ATP:UMP phosphotransferase | ATP + H+ + UMP <=> ADP + UDP | cytosol | 2.7.4.14, 2.7.4.22, 2.7.4.4 | pyrH | -
rxn01679_c0: dUTP:uridine 5'-phosphotransferase | Uridine + dUTP <=> H+ + UMP + dUDP | cytosol | 2.7.1.48 | BTM20_RS11535 or udk | -
rxn00715_c0: ITP:uridine 5'-phosphotransferase | ITP + Uridine <=> H+ + IDP + UMP | cytosol | 2.7.1.48 | udk | -
rxn00707_c0: ITP:cytidine 5'-phosphotransferase | ITP + Cytidine <=> IDP + CMP + H+ | cytosol | 2.7.1.48 | udk | -
rxn01706_c0: dUTP:cytidine 5'-phosphotransferase | dUTP + Cytidine <=> dUDP + CMP + H+ | cytosol | 2.7.1.48 | BTM20_RS11535 or udk | -
rxn01517_c0: ATP:dUMP phosphotransferase | ATP + H+ + dUMP <=> ADP + dUDP | cytosol | 2.7.4.4, 2.7.4.9 | tmk | -
rxn01510_c0: dGTP:cytidine 5'-phosphotransferase | dGTP + Cytidine <=> CMP + H+ + dGDP | cytosol | 2.7.1.48 | BTM20_RS11535 or udk | -
rxn01513_c0: ATP:dTMP phosphotransferase | ATP + H+ + dTMP <=> ADP + dTDP | cytosol | 2.7.4.12, 2.7.4.13, 2.7.4.9 | tmk | -
rxn01512_c0: ATP:dTDP phosphotransferase | ATP + dTDP => ADP + TTP | cytosol | 2.7.4.6 | - | -
rxn01515_c0: dTTP:cytidine 5'-phosphotransferase | TTP + Cytidine => CMP + H+ + dTDP | cytosol | 2.7.1.48 | BTM20_RS11535 or udk | -
rxn00712_c0: UTP:uridine 5'-phosphotransferase | UTP + Uridine => UDP + H+ + UMP | cytosol | 2.7.1.48 | BTM20_RS11535 or udk | -
rxn01366_c0: Uridine:phosphate alpha-D-ribosyltransferase | Phosphate + Uridine <=> Uracil + Ribose 1-phosphate | cytosol | 2.4.2.2, 2.4.2.3 | BTM20_RS07910 | -
rxn00719_c0: 5,6-Dihydrouracil:NAD+ oxidoreductase | Hydrouracil + NAD <=> NADH + H+ + Uracil | cytosol | 1.3.1.1 | WP_079481417.1 or preA | -
rxn00711_c0: UMP:diphosphate phospho-alpha-D-ribosyltransferase | Uracil + PRPP => PPi + H+ + UMP | cytosol | 2.4.2.9 | pyrR and WP_131431662.1 | -
rxn01799_c0: deoxyuridine:orthophosphate 2-deoxy-D-ribosyltransferase | Phosphate + Deoxyuridine <=> Uracil + deoxyribose-1-phosphate | cytosol | 2.4.2.1, 2.4.2.23, 2.4.2.3 | BTM20_RS00670 or deoD or BTM20_RS07910 | -
rxn01146_c0: thymidine:phosphate deoxy-alpha-D-ribosyltransferase | Thymidine + Phosphate <=> Thymine + deoxyribose-1-phosphate | cytosol | 2.4.2.2, 2.4.2.4 | BTM20_RS07910 | -
rxn01648_c0: Cytidine:orthophosphate alpha-D-ribosyltransferase | Phosphate + Cytidine <=> Cytosine + Ribose 1-phosphate | cytosol | 2.4.2.2 | BTM20_RS07910 | -
rxn00717_c0: Cytosine aminohydrolase | Cytosine + H2O + H+ => Uracil + NH3 | cytosol | 3.5.4.1 | codA | -
rxn00713_c0: GTP:uridine 5'-phosphotransferase | GTP + Uridine => GDP + H+ + UMP | cytosol | 2.7.1.48 | udk | -
rxn00709_c0: ATP:uridine 5'-phosphotransferase | ATP + Uridine => ADP + H+ + UMP | cytosol | 2.7.1.48 | udk | -
rxn01128_c0: dATP:cytidine 5'-phosphotransferase | dATP + Cytidine <=> CMP + H+ + dADP | cytosol | 2.7.1.48 | BTM20_RS11535 or udk | -
rxn05289_c0: NADPH:oxidized-thioredoxin oxidoreductase | NADPH + H+ + trdox <=> NADP + trdrd | cytosol | 1.6.4.5, 1.8.1.9 | trxB or BTM20_RS05740 | -
rxn05235_c0: 2'-Deoxyuridine 5'-triphosphate:oxydized-thioredoxin 2'-oxidoreductase | trdrd + CTP => trdox + H2O + dCTP | cytosol | 1.17.4.2 | nrdD | -
rxn05236_c0: 2'-Deoxyuridine 5'-triphosphate:oxydized-thioredoxin 2'-oxidoreductase | UTP + trdrd => H2O + dUTP + trdox | cytosol | 1.17.4.2 | nrdD | -
rxn01519_c0: dUTP nucleotidohydrolase | H2O + dUTP => PPi + 2 H+ + dUMP | cytosol | 3.6.1.19, 3.6.1.23 | dut | -
rxn01521_c0: 2'-Deoxyuridine 5'-monophosphate phosphohydrolase | H2O + dUMP => Phosphate + Deoxyuridine | cytosol | 3.1.3.5 | BTM20_RS09820 or BTM20_RS09000 or BTM20_RS03970 or BTM20_RS05620 | -
rxn01518_c0: ATP:deoxyuridine 5'-phosphotransferase | Deoxyuridine + ATP => ADP + H+ + dUMP | cytosol | 2.7.1.21 | BTM20_RS12165 | -
rxn01520_c0: 5,10-Methylenetetrahydrofolate:dUMP C-methyltransferase | 5-10-Methylenetetrahydrofolate + dUMP => dTMP + Dihydrofolate | cytosol | 2.1.1.45 | BTM20_RS13010 | -
rxn01145_c0: Thymidylate 5'-phosphohydrolase | dTMP + H2O => Phosphate + Thymidine | cytosol | 3.1.3.35, 3.1.3.5 | BTM20_RS09820 or BTM20_RS09000 or BTM20_RS03970 or BTM20_RS05620 | -
rxn01143_c0: ATP:thymidine 5'-phosphotransferase | ATP + Thymidine => ADP + H+ + dTMP | cytosol | 2.7.1.21 | BTM20_RS12165 | -
rxn06075_c0: 2'-Deoxyuridine 5'-diphosphate:oxidized-thioredoxin 2'-oxidoreductase | UDP + trdrd => H2O + dUDP + trdox | cytosol | 1.17.4.1 | BTM20_RS01380 or BTM20_RS01375 | -
rxn00409_c0: ATP:CDP phosphotransferase | ATP + CDP => ADP + CTP | cytosol | 2.7.4.6 | - | -
rxn00367_c0: CTP diphosphohydrolase (diphosphate-forming) | H2O + CTP => PPi + CMP + 2 H+ | cytosol | 3.6.1.-, 3.6.1.65, 3.6.1.8 | yabN | -
rxn01218_c0: 2'-Deoxycytidine 5'-monophosphate phosphohydrolase | H2O + dCMP => Deoxycytidine + Phosphate | cytosol | 3.1.3.-, 3.1.3.5 | BTM20_RS09820 or BTM20_RS09000 or BTM20_RS03970 or BTM20_RS05620 | -
rxn01800_c0: Deoxycytidine aminohydrolase | H2O + H+ + Deoxycytidine => NH3 + Deoxyuridine | cytosol | 3.5.4.14, 3.5.4.5 | BTM20_RS05425 | -
rxn01217_c0: dCMP aminohydrolase | H2O + H+ + dCMP => dUMP + NH3 | cytosol | 3.5.4.12 | BTM20_RS12125 | -
rxn01465_c0: (S)-Dihydroorotate amidohydrolase | S-Dihydroorotate + H2O <=> N-Carbamoyl-L-aspartate + H+ | cytosol | 3.5.2.3 | BTM20_RS09085 | -
rxn02762_c0: 2',3'-Cyclic CMP 3'-nucleotidohydrolase | 2',3'-Cyclic CMP + H2O => 3'-CMP + H+ | cytosol | 3.1.4.16 | BTM20_RS06190 or BTM20_RS09000 or BTM20_RS09820 | -
rxn00363_c0: Cytidine-5'-monophosphate phosphohydrolase | H2O + CMP => Phosphate + Cytidine | cytosol | 3.1.3.5, 3.1.3.91 | BTM20_RS09820 or BTM20_RS09000 or BTM20_RS03970 or BTM20_RS05620 | -
rxn00369_c0: GTP:cytidine 5'-phosphotransferase | GTP + Cytidine => GDP + CMP + H+ | cytosol | 2.7.1.-, 2.7.1.48 | udk | -
rxn00365_c0: ATP:cytidine 5'-phosphotransferase | ATP + Cytidine => ADP + CMP + H+ | cytosol | 2.7.1.-, 2.7.1.213, 2.7.1.48 | udk | -
rxn00368_c0: UTP:cytidine 5'-phosphotransferase | UTP + Cytidine => UDP + CMP + H+ | cytosol | 2.7.1.48 | udk | -
rxn01368_c0: Cytidine aminohydrolase | H2O + H+ + Cytidine => NH3 + Uridine | cytosol | 3.5.4.5 | BTM20_RS05425 | -
rxn02522_c0: 2',3'-Cyclic UMP 3'-nucleotidohydrolase | 2',3'-Cyclic UMP + H2O => 3'-UMP + H+ | cytosol | 3.1.4.16 | BTM20_RS06190 or BTM20_RS09000 or BTM20_RS09820 | -
rxn01025_c0: 5-Methylcytosine aminohydrolase | 5-Methylcytosine + H2O + H+ => NH3 + Thymine | cytosol | 3.5.4.1 | codA | -
rxn00714_c0: P1,P4-bis(5'-uridyl)-tetraphosphate uridylohydrolase | UppppU + H2O => UTP + H+ + UMP | cytosol | 3.6.1.17 | BTM20_RS05385 | -
rxn00463_c0: Uridine triphosphate pyrophosphohydrolase | H2O + UTP => PPi + 2 H+ + UMP | cytosol | 3.6.1.19, 3.6.1.8 | yabN | -
rxn00412_c0: UTP:L-glutamine amido-ligase (ADP-forming) | H2O + ATP + L-Glutamine + UTP => ADP + Phosphate + L-Glutamate + CTP + 2 H+ | cytosol | 6.3.4.2 | BTM20_RS12185 | -
rxn00410_c0: UTP:ammonia ligase(ADP-forming) | ATP + NH3 + UTP => ADP + Phosphate + CTP + 2 H+ | cytosol | 6.3.4.2 | BTM20_RS12185 | -
rxn00414_c0: hydrogen-carbonate:L-glutamine amido-ligase (ADP-forming, carbamate-phosphorylating) | H2O + 2 ATP + L-Glutamine + H2CO3 => 2 ADP + Phosphate + L-Glutamate + 2 H+ + Carbamoylphosphate | cytosol | 6.3.5.5 | carB and carA | -
rxn01018_c0: Carbamoyl-phosphate:L-aspartate carbamoyltransferase | L-Aspartate + Carbamoylphosphate => Phosphate + H+ + N-Carbamoyl-L-aspartate | cytosol | 2.1.3.2 | pyrB or BTM20_RS09090 | -
rxn01361_c0: (S)-dihydroorotate:NAD+ oxidoreductase | NAD + S-Dihydroorotate <=> NADH + H+ + Orotate | cytosol | 1.3.1.14, 1.3.3.2 | BTM20_RS09075 or BTM20_RS09070 | -
rxn01362_c0: Orotidine-5'-phosphate:diphosphate phospho-alpha-D-ribosyl-transferase | Orotate + PRPP => PPi + H+ + Orotidylic acid | cytosol | 2.4.2.10 | pyrE | -
rxn00710_c0: orotidine-5'-phosphate carboxy-lyase (UMP-forming) | Orotidylic acid + H+ => UMP + CO2 | cytosol | 4.1.1.23 | pyrF | -
rxn01626_c0: 5,6-Dihydrouracil amidohydrolase | H2O + Hydrouracil => 3-Ureidopropanoate + H+ | cytosol | 3.5.2.2 | hydA | -
rxn02190_c0: 5,6-Dihydrothymine amidohydrolase | Dihydrothymine + H2O => 3-Ureidoisobutyrate + H+ | cytosol | 3.5.2.2 | hydA | -
rxn00117_c0: ATP:UDP phosphotransferase | ATP + UDP => ADP + UTP | cytosol | 2.7.4.6 | - | -

Genes: cmk, BTM20_RS11535, udk, BTM20_RS09820, BTM20_RS09000, BTM20_RS03970, BTM20_RS05620, nrdD, pyrF, codA, BTM20_RS12125, pyrE, BTM20_RS09085, BTM20_RS06190, yabN, BTM20_RS07910, BTM20_RS12165, WP_079481417.1, preA, pyrR, WP_131431662.1, BTM20_RS12185, pyrB, BTM20_RS09090, BTM20_RS05385, carB, carA, BTM20_RS09075, BTM20_RS09070, tmk, BTM20_RS05425, hydA, BTM20_RS01380, BTM20_RS01375, pyrH, BTM20_RS00670, deoD, dut, trxB, BTM20_RS05740, BTM20_RS13010